One subsystem of Path2Models BMID000000140413, a genome-scale metabolic model of Pirellula staleyi (strain ATCC 27377 / DSM 6068 / ICPB 4128): 3 reactions and 1 gene.
The model assigns no subsystems; reactions are grouped by the KEGG pathway of their KEGG reaction, so a group may be only a fragment of its pathway. Arrows are two-way because the pipeline did not curate directions.

1. R07899, EC 2.3.1.16
   CoA + OPC4-3-ketoacyl-CoA ⇌ acetyl-CoA(4-) + jasmonoyl-CoA  (intracellular)
   Genes: Psta_1893

2. R07895, EC 2.3.1.16
   CoA + OPC6-3-ketoacyl-CoA ⇌ acetyl-CoA(4-) + OPC4-CoA  (intracellular)
   Genes: Psta_1893

3. R07891, EC 2.3.1.16
   CoA + OPC8-3-ketoacyl-CoA ⇌ acetyl-CoA(4-) + OPC6-CoA  (intracellular)
   Genes: Psta_1893

Subsystem: alpha-Linolenic acid metabolism